# Biosynthesis of secondary metabolites - Flavobacterium channae (part 2 of 2)
KEGG pathway fcb01110
Organism: Flavobacterium channae (Prokaryotes > Bacteria > Bacteroidota > Flavobacterium)
Genes are placed on KEGG's reference pathway by orthology. The organism may not use every step.
Only part of this genome's gene assignments is listed here.

Further reactions
Anthranilate <=> Anthraniloyl-CoA. ATP + Anthranilate + CoA <=> AMP + Diphosphate + Anthraniloyl-CoA (R00982, EC 6.2.1.32). Catalysed by 2-aminobenzoate-CoA ligase: LOS89_06225.
Anthraniloyl-CoA <=> 2-Methylquinolin-4-ol. Anthraniloyl-CoA + 2 Malonyl-CoA <=> 2-Methylquinolin-4-ol + 3 CO2 + 3 CoA (R12049, EC 2.3.1.-). Catalysed by acyl carrier protein: LOS89_00635.
Indoleglycerol phosphate <=> Indole. Indoleglycerol phosphate <=> Indole + D-Glyceraldehyde 3-phosphate (R02340, EC 4.2.1.20). Catalysed by tryptophan synthase alpha chain: trpA; tryptophan synthase beta chain: trpB.
L-Methionine <=> S-Adenosyl-L-methionine. Orthophosphate + Diphosphate + S-Adenosyl-L-methionine <=> ATP + L-Methionine + H2O (R00177, EC 2.5.1.6). Catalysed by S-adenosylmethionine synthetase: metK (LOS89_01720).
ADP-glucose <=> Amylose. ADP-glucose + Amylose <=> ADP + Amylose (R02421, EC 2.4.1.21). Catalysed by starch synthase: LOS89_12140.
Ammonia <=> L-Glutamine. ATP + L-Glutamate + Ammonia <=> ADP + Orthophosphate + L-Glutamine (R00253, EC 6.3.1.2). Catalysed by glutamine synthetase: LOS89_04530.
L-Glutamine <=> Carbamoyl phosphate. 2 ATP + L-Glutamine + HCO3- + H2O <=> 2 ADP + Orthophosphate + L-Glutamate + Carbamoyl phosphate (R00575, EC 6.3.5.5). Catalysed by carbamoyl-phosphate synthase large subunit: carB (LOS89_09225); carbamoyl-phosphate synthase small subunit: carA (LOS89_02475).
Canthaxanthin <=> Phoenicoxanthin. Canthaxanthin + 2 Reduced ferredoxin + H+ + Oxygen <=> Phoenicoxanthin + 2 Oxidized ferredoxin + H2O (R07568, EC 1.14.15.24). Catalysed by beta-carotene 3-hydroxylase: LOS89_04435.
Phoenicoxanthin <=> Astaxanthin. Phoenicoxanthin + 2 Reduced ferredoxin + H+ + Oxygen <=> Astaxanthin + 2 Oxidized ferredoxin + H2O (R07572, EC 1.14.15.24). Catalysed by beta-carotene 3-hydroxylase: LOS89_04435.
L-Arogenate <=> L-Phenylalanine. L-Arogenate <=> L-Phenylalanine + H2O + CO2 (R00691, EC 4.2.1.51). Catalysed by prephenate dehydratase: LOS89_01815.
trans,trans-Farnesyl diphosphate <=> di-trans,poly-cis-Undecaprenyl diphosphate. trans,trans-Farnesyl diphosphate + 8 Isopentenyl diphosphate <=> di-trans,poly-cis-Undecaprenyl diphosphate + 8 Diphosphate (R06447, EC 2.5.1.31). Catalysed by undecaprenyl diphosphate synthase: LOS89_11120.
trans,trans-Farnesyl diphosphate <=> all-trans-Octaprenyl diphosphate. trans,trans-Farnesyl diphosphate + 5 Isopentenyl diphosphate <=> all-trans-Octaprenyl diphosphate + 5 Diphosphate (R09248, EC 2.5.1.90). Catalysed by octaprenyl-diphosphate synthase: LOS89_10660.
Acyl-carrier protein + Malonyl-CoA <=> Malonyl-[acyl-carrier protein]. Malonyl-CoA + Acyl-carrier protein <=> CoA + Malonyl-[acyl-carrier protein] (R01626, EC 2.3.1.39). Catalysed by [acyl-carrier-protein] S-malonyltransferase: fabD (LOS89_10935).
Acetyl-CoA <=> Malonyl-CoA. ATP + Acetyl-CoA + HCO3- <=> ADP + Orthophosphate + Malonyl-CoA (R00742, EC 6.4.1.2). Catalysed by acetyl-CoA carboxylase, biotin carboxylase subunit: accC (LOS89_00885); acetyl-CoA carboxylase carboxyl transferase subunit alpha: LOS89_09110; acetyl-CoA carboxylase carboxyl transferase subunit beta: accD (LOS89_01585); acetyl-CoA carboxylase biotin carboxyl carrier protein: accB (LOS89_00880).
Acetate <=> Acetyl-CoA. ATP + Acetate + CoA <=> AMP + Diphosphate + Acetyl-CoA (R00235, EC 6.2.1.1). Catalysed by acetyl-CoA synthetase: acs (LOS89_06295).
Propanoyl-CoA + Acetyl-CoA <=> 2-Methylacetoacetyl-CoA. Propanoyl-CoA + Acetyl-CoA <=> CoA + 2-Methylacetoacetyl-CoA (R00927, EC 2.3.1.16). Catalysed by acetyl-CoA acyltransferase: LOS89_05750.
Acetaldehyde <=> Acetate. Acetaldehyde + NADP+ + H2O <=> Acetate + NADPH + H+ (R00711, EC 1.2.1.-). Catalysed by aldehyde dehydrogenase: LOS89_07205.
Malonyl-CoA <=> Dodecanoyl-[acyl-carrier protein]. Malonyl-CoA + Acetyl-CoA <=> Dodecanoyl-[acyl-carrier protein] (R11671). Catalysed by 3-oxoacyl-[acyl-carrier protein] reductase: fabG (LOS89_08300); [acyl-carrier-protein] S-malonyltransferase: fabD.
4-Hydroxybenzoyl-CoA <=> 4-Hydroxybenzoate. 4-Hydroxybenzoyl-CoA + H2O <=> 4-Hydroxybenzoate + CoA (R01301, EC 3.1.2.23). Catalysed by 4-hydroxybenzoyl-CoA thioesterase: LOS89_06220.
L-Aspartate <=> Oxaloacetate. L-Aspartate + 2-Oxoglutarate <=> Oxaloacetate + L-Glutamate (R00355, EC 2.6.1.1). Catalysed by aspartate aminotransferase: LOS89_03700, LOS89_10885.
Oxaloacetate <=> Phosphoenolpyruvate. ATP + Oxaloacetate <=> ADP + Phosphoenolpyruvate + CO2 (R00341, EC 4.1.1.49). Catalysed by phosphoenolpyruvate carboxykinase (ATP): pckA (LOS89_11825).
Pyruvate <=> Phosphoenolpyruvate. ATP + Pyruvate <=> ADP + Phosphoenolpyruvate (R00200, EC 2.7.1.40). Catalysed by pyruvate kinase: pyk (LOS89_00615).
Pyruvate <=> Acetyl-CoA. Pyruvate + CoA + NAD+ <=> Acetyl-CoA + CO2 + NADH + H+ (R00209, EC 1.2.1.104). Catalysed by pyruvate dehydrogenase E1 component subunit alpha: pdhA (LOS89_02070); pyruvate dehydrogenase E1 component subunit beta: LOS89_01655; dihydrolipoyl dehydrogenase: lpdA; pyruvate dehydrogenase E2 component (dihydrolipoyllysine-residue acetyltransferase): LOS89_02075.
Sinapyl alcohol <=> Syringyl lignin (R03919, EC 1.11.1.21). Catalysed by catalase-peroxidase: katG (LOS89_07705).
L-Tyrosine <=> 3-(4-Hydroxyphenyl)pyruvate. L-Tyrosine + 2-Oxoglutarate <=> 3-(4-Hydroxyphenyl)pyruvate + L-Glutamate (R00734, EC 2.6.1.1, 2.6.1.9). Catalysed by aspartate aminotransferase: LOS89_03700, LOS89_10885; histidinol-phosphate aminotransferase: hisC.
L-Tyrosine <=> Tyramine. L-Tyrosine <=> Tyramine + CO2 (R00736, EC 4.1.1.25). Catalysed by tyrosine decarboxylase / aspartate 1-decarboxylase: LOS89_00520.
Coniferyl alcohol <=> Guaiacyl lignin (R02596, EC 1.11.1.21). Catalysed by catalase-peroxidase: katG.
4-Coumaryl alcohol <=> p-Hydroxyphenyl lignin (R04007, EC 1.11.1.21). Catalysed by catalase-peroxidase: katG.
all-trans-Neurosporene <=> beta-Zeacarotene (R04801, EC 5.5.1.19). Catalysed by lycopene beta-cyclase: LOS89_12555.
Dimethylallyl diphosphate <=> tRNA containing 6-isopentenyladenosine. Dimethylallyl diphosphate + tRNA adenine <=> Diphosphate + tRNA containing 6-isopentenyladenosine (R01122, EC 2.5.1.75). Catalysed by tRNA dimethylallyltransferase: miaA (LOS89_04810).
L-Valine <=> 3-Methyl-2-oxobutanoic acid. L-Valine + H2O + NAD+ <=> 3-Methyl-2-oxobutanoic acid + Ammonia + NADH + H+ (R01434, EC 1.4.1.9). Catalysed by leucine dehydrogenase: LOS89_05465.
L-Isoleucine <=> (S)-3-Methyl-2-oxopentanoic acid. L-Isoleucine + NAD+ + H2O <=> (S)-3-Methyl-2-oxopentanoic acid + Ammonia + NADH + H+ (R02196, EC 1.4.1.9). Catalysed by leucine dehydrogenase: LOS89_05465.
2-Oxoglutarate <=> Succinyl-CoA. 2-Oxoglutarate + CoA + NAD+ <=> Succinyl-CoA + CO2 + NADH + H+ (R08549, EC 1.2.1.105). Catalysed by 2-oxoglutarate dehydrogenase E1 component: LOS89_12000; dihydrolipoyl dehydrogenase: lpdA; 2-oxoglutarate dehydrogenase E2 component (dihydrolipoamide succinyltransferase): LOS89_03790, odhB (LOS89_11995).
Uroporphyrinogen I <=> Coproporphyrinogen I. Uroporphyrinogen I <=> Coproporphyrinogen I + 4 CO2 (R04972, EC 4.1.1.37). Catalysed by uroporphyrinogen decarboxylase: hemE.
Heme <=> Heme O. Heme + H2O + trans,trans-Farnesyl diphosphate <=> Heme O + Diphosphate (R07411, EC 2.5.1.141). Catalysed by heme o synthase: cyoE (LOS89_11225).
Heme O <=> Heme A. Heme O + H2O + 2 Acceptor <=> Heme A + 2 Reduced acceptor (R07412, EC 1.17.99.9). Catalysed by heme a synthase: LOS89_03405.
3-Phospho-D-glycerate <=> 3-Phospho-D-glyceroyl phosphate. ATP + 3-Phospho-D-glycerate <=> ADP + 3-Phospho-D-glyceroyl phosphate (R01512, EC 2.7.2.3). Catalysed by phosphoglycerate kinase: LOS89_00105.
3-Phospho-D-glycerate <=> 3-Phosphonooxypyruvate. 3-Phospho-D-glycerate + NAD+ <=> 3-Phosphonooxypyruvate + NADH + H+ (R01513, EC 1.1.1.95). Catalysed by D-3-phosphoglycerate dehydrogenase / 2-oxoglutarate reductase: LOS89_03915, LOS89_12330.
L-Serine <=> Pyruvate. L-Serine <=> Pyruvate + Ammonia (R00220, EC 4.3.1.17). Catalysed by L-serine dehydratase: LOS89_07600.
L-Serine <=> O-Phospho-L-serine. O-Phospho-L-serine + H2O <=> L-Serine + Orthophosphate (R00582, EC 3.1.3.3). Catalysed by phosphoserine phosphatase: serB (LOS89_06765).
O-Phospho-L-serine <=> 3-Phosphonooxypyruvate. O-Phospho-L-serine + 2-Oxoglutarate <=> 3-Phosphonooxypyruvate + L-Glutamate (R04173, EC 2.6.1.52). Catalysed by phosphoserine aminotransferase: serC (LOS89_03920).
L-Serine <=> L-Cysteine. L-Serine + Hydrogen sulfide <=> L-Cysteine + H2O (R00891, EC 4.2.1.22). Catalysed by cystathionine beta-synthase: LOS89_06985, LOS89_09980.
L-Serine <=> L-Cystathionine. L-Serine + L-Homocysteine <=> L-Cystathionine + H2O (R01290, EC 4.2.1.22). Catalysed by cystathionine beta-synthase: LOS89_06985, LOS89_09980.
L-Cystathionine <=> L-Homocysteine. L-Cystathionine + H2O <=> L-Homocysteine + Ammonia + Pyruvate (R01286, EC 4.4.1.13). Catalysed by cysteine-S-conjugate beta-lyase: LOS89_00475.
L-Homocysteine <=> L-Methionine. 5-Methyltetrahydrofolate + L-Homocysteine <=> Tetrahydrofolate + L-Methionine (R00946, EC 2.1.1.13). Catalysed by 5-methyltetrahydrofolate--homocysteine methyltransferase: metH (LOS89_01795).
2-Oxo-5-methylthiopentanoic acid <=> Homomethionine. 2-Oxo-5-methylthiopentanoic acid + L-Amino acid <=> Homomethionine + 2-Oxo acid (R08622, EC 2.6.1.-). Catalysed by branched-chain amino acid aminotransferase: LOS89_04930, LOS89_09460.
2-Phospho-D-glycerate <=> Phosphoenolpyruvate. 2-Phospho-D-glycerate <=> Phosphoenolpyruvate + H2O (R00658, EC 4.2.1.11). Catalysed by enolase 1/2/3: eno (LOS89_02480).
2-Phospho-D-glycerate <=> 3-Phospho-D-glycerate (R01518, EC 5.4.2.12). Catalysed by 2,3-bisphosphoglycerate-independent phosphoglycerate mutase: gpmI (LOS89_10745).
Ammonia <=> L-Glutamine. L-Glutamine + H2O <=> L-Glutamate + Ammonia (R00256, EC 3.5.1.2, 6.3.5.5). Catalysed by glutaminase: LOS89_03365; carbamoyl-phosphate synthase large subunit: carB; carbamoyl-phosphate synthase small subunit: carA.
L-Proline <=> (S)-1-Pyrroline-5-carboxylate. L-Proline + Quinone <=> (S)-1-Pyrroline-5-carboxylate + Hydroquinone (R01253, EC 1.5.5.2). Catalysed by proline dehydrogenase: LOS89_06085.
CDP-diacylglycerol <=> Phosphatidylserine. CDP-diacylglycerol + L-Serine <=> CMP + Phosphatidylserine (R01800, EC 2.7.8.8). Catalysed by CDP-diacylglycerol---serine O-phosphatidyltransferase: LOS89_02890.
Phosphatidylserine <=> Phosphatidylethanolamine. Phosphatidylserine <=> Phosphatidylethanolamine + CO2 (R02055, EC 4.1.1.65). Catalysed by phosphatidylserine decarboxylase: LOS89_09210.
Phosphatidate <=> CDP-diacylglycerol. CTP + Phosphatidate <=> Diphosphate + CDP-diacylglycerol (R01799, EC 2.7.7.41). Catalysed by phosphatidate cytidylyltransferase: LOS89_09205.
Phosphatidate <=> 1-Acyl-sn-glycerol 3-phosphate. Phosphatidate + CoA <=> 1-Acyl-sn-glycerol 3-phosphate + Acyl-CoA (R02241, EC 2.3.1.51). Catalysed by 1-acyl-sn-glycerol-3-phosphate acyltransferase: LOS89_12570, LOS89_12790.
1,2-Diacyl-sn-glycerol <=> Phosphatidate. ATP + 1,2-Diacyl-sn-glycerol <=> ADP + Phosphatidate (R02240, EC 2.7.1.107). Catalysed by diacylglycerol kinase (ATP): LOS89_05385.
ADP <=> ATP. ATP + NDP <=> ADP + Nucleoside triphosphate (R00331, EC 2.7.4.6). Catalysed by nucleoside-diphosphate kinase: LOS89_03860.
L-Ornithine <=> L-Glutamate 5-semialdehyde. L-Ornithine + 2-Oxoglutarate <=> L-Glutamate 5-semialdehyde + L-Glutamate (R00667, EC 2.6.1.13). Catalysed by ornithine--oxo-acid transaminase: rocD (LOS89_04260).
sn-Glycerol 3-phosphate <=> Glycerone phosphate. sn-Glycerol 3-phosphate + NAD+ <=> Glycerone phosphate + NADH + H+ (R00842, EC 1.1.1.94). Catalysed by glycerol-3-phosphate dehydrogenase (NAD(P)+): LOS89_00425.
sn-Glycerol 3-phosphate <=> Glycerone phosphate. sn-Glycerol 3-phosphate + NADP+ <=> Glycerone phosphate + NADPH + H+ (R00844, EC 1.1.1.94). Catalysed by glycerol-3-phosphate dehydrogenase (NAD(P)+): LOS89_00425.
D-Ribulose 5-phosphate <=> D-Xylulose 5-phosphate (R01529, EC 5.1.3.1). Catalysed by ribulose-phosphate 3-epimerase: rpe (LOS89_10520).
2-Polyprenyl-6-methoxy-1,4-benzoquinone <=> 2-Polyprenyl-3-methyl-6-methoxy-1,4-benzoquinone. 2-Polyprenyl-6-methoxy-1,4-benzoquinone + S-Adenosyl-L-methionine <=> 2-Polyprenyl-3-methyl-6-methoxy-1,4-benzoquinone + S-Adenosyl-L-homocysteine (R08774). Catalysed by demethylmenaquinone methyltransferase / 2-methoxy-6-polyprenyl-1,4-benzoquinol methylase: ubiE.
D-Fructose 6-phosphate <=> D-Fructose 1,6-bisphosphate. ATP + D-Fructose 6-phosphate <=> ADP + D-Fructose 1,6-bisphosphate (R00756, EC 2.7.1.11). Catalysed by 6-phosphofructokinase 1: pfkA (LOS89_06835).
D-Fructose 1,6-bisphosphate <=> Glycerone phosphate + D-Glyceraldehyde 3-phosphate (R01068, EC 4.1.2.13). Catalysed by fructose-bisphosphate aldolase, class II: fbaA (LOS89_01590).
D-Glyceraldehyde 3-phosphate <=> Glycerone phosphate (R01015, EC 5.3.1.1). Catalysed by triosephosphate isomerase (TIM): tpiA (LOS89_08035).
D-Glyceraldehyde 3-phosphate <=> 3-Phospho-D-glyceroyl phosphate. D-Glyceraldehyde 3-phosphate + Orthophosphate + NAD+ <=> 3-Phospho-D-glyceroyl phosphate + NADH + H+ (R01061, EC 1.2.1.12). Catalysed by glyceraldehyde 3-phosphate dehydrogenase (phosphorylating): gap (LOS89_06830), LOS89_09610, gap (LOS89_09815).
D-Glyceraldehyde 3-phosphate + D-Fructose 6-phosphate <=> D-Erythrose 4-phosphate + D-Xylulose 5-phosphate. D-Fructose 6-phosphate + D-Glyceraldehyde 3-phosphate <=> D-Erythrose 4-phosphate + D-Xylulose 5-phosphate (R01067, EC 2.2.1.1). Catalysed by transketolase: LOS89_09130, LOS89_09135.
D-Glyceraldehyde 3-phosphate + Sedoheptulose 7-phosphate <=> D-Xylulose 5-phosphate + D-Ribose 5-phosphate. Sedoheptulose 7-phosphate + D-Glyceraldehyde 3-phosphate <=> D-Ribose 5-phosphate + D-Xylulose 5-phosphate (R01641, EC 2.2.1.1). Catalysed by transketolase: LOS89_09130, LOS89_09135.
D-Ribose 5-phosphate <=> 5-Phospho-alpha-D-ribose 1-diphosphate. ATP + D-Ribose 5-phosphate <=> AMP + 5-Phospho-alpha-D-ribose 1-diphosphate (R01049, EC 2.7.6.1). Catalysed by ribose-phosphate pyrophosphokinase: LOS89_00815.
D-Ribose 5-phosphate <=> D-Ribulose 5-phosphate (R01056, EC 5.3.1.6). Catalysed by ribose 5-phosphate isomerase B: rpiB (LOS89_13070).
D-Glyceraldehyde 3-phosphate + Sedoheptulose 7-phosphate <=> D-Erythrose 4-phosphate + D-Fructose 6-phosphate. Sedoheptulose 7-phosphate + D-Glyceraldehyde 3-phosphate <=> D-Erythrose 4-phosphate + D-Fructose 6-phosphate (R08575, EC 2.2.1.2). Catalysed by transaldolase: fsa (LOS89_07530).
D-Fructose 6-phosphate <=> D-Fructose 1,6-bisphosphate. D-Fructose 1,6-bisphosphate + H2O <=> D-Fructose 6-phosphate + Orthophosphate (R00762, EC 3.1.3.11). Catalysed by fructose-1,6-bisphosphatase I: fbp (LOS89_01105).
2-Oxoadipate <=> Glutaryl-CoA. 2-Oxoadipate + CoA + NAD+ <=> Glutaryl-CoA + CO2 + NADH + H+ (R01933, EC 1.2.1.-). Catalysed by dihydrolipoyl dehydrogenase: lpdA; 2-oxoglutarate dehydrogenase E2 component (dihydrolipoamide succinyltransferase): LOS89_03790, odhB.
Glutaryl-CoA <=> Crotonoyl-CoA. Glutaryl-CoA + Electron-transferring flavoprotein <=> Crotonoyl-CoA + Reduced electron-transferring flavoprotein + CO2 (R02488, EC 1.3.8.6). Catalysed by glutaryl-CoA dehydrogenase: LOS89_11685.
Indole <=> L-Tryptophan. L-Serine + Indole <=> L-Tryptophan + H2O (R00674, EC 4.2.1.20). Catalysed by tryptophan synthase alpha chain: trpA; tryptophan synthase beta chain: trpB.
L-Arginine <=> Agmatine. L-Arginine <=> Agmatine + CO2 (R00566, EC 4.1.1.19). Catalysed by arginine decarboxylase: LOS89_06075.
Agmatine <=> Putrescine. Agmatine + H2O <=> Putrescine + Urea (R01157, EC 3.5.3.11). Catalysed by agmatinase: LOS89_01885.
Propanoyl-CoA <=> (S)-Methylmalonyl-CoA. ATP + Propanoyl-CoA + HCO3- <=> ADP + Orthophosphate + (S)-Methylmalonyl-CoA (R01859, EC 6.4.1.3). Catalysed by propionyl-CoA carboxylase beta subunit: LOS89_03895.
Isocitrate <=> Oxalosuccinate. Isocitrate + NADP+ <=> Oxalosuccinate + NADPH + H+ (R01899, EC 1.1.1.42). Catalysed by isocitrate dehydrogenase: LOS89_08610.
Oxalosuccinate <=> 2-Oxoglutarate. Oxalosuccinate <=> 2-Oxoglutarate + CO2 (R00268, EC 1.1.1.42). Catalysed by isocitrate dehydrogenase: LOS89_08610.
(S)-Malate <=> Oxaloacetate. (S)-Malate + Quinone <=> Oxaloacetate + Hydroquinone (R00361, EC 1.1.5.4). Catalysed by malate dehydrogenase (quinone): LOS89_03465.
(S)-Malate <=> Fumarate. (S)-Malate <=> Fumarate + H2O (R01082, EC 4.2.1.2). Catalysed by fumarate hydratase, class I: LOS89_12710.
D-Glucose 1-phosphate <=> alpha-D-Glucose 6-phosphate (R00959, EC 5.4.2.2). Catalysed by phosphoglucomutase: LOS89_09285.
alpha-D-Glucose 6-phosphate <=> beta-D-Glucose 6-phosphate (R02739, EC 5.3.1.9). Catalysed by glucose-6-phosphate isomerase: pgi (LOS89_00570).
alpha-D-Glucose 6-phosphate <=> beta-D-Fructose 6-phosphate (R02740, EC 5.3.1.9). Catalysed by glucose-6-phosphate isomerase: pgi.
alpha-D-Glucose 6-phosphate <=> D-Fructose 6-phosphate (R13199, EC 5.3.1.9). Catalysed by glucose-6-phosphate isomerase: pgi.
D-Glucose 1-phosphate <=> D-Glucose 6-phosphate (R08639, EC 5.4.2.2). Catalysed by phosphoglucomutase: LOS89_09285.
D-Glucose <=> D-Glucono-1,5-lactone. D-Glucose + Ubiquinone <=> D-Glucono-1,5-lactone + Ubiquinol (R06620, EC 1.1.5.2). Catalysed by quinoprotein glucose dehydrogenase: LOS89_09485.
D-Glucose 6-phosphate <=> D-Fructose 6-phosphate (R00771, EC 5.3.1.9). Catalysed by glucose-6-phosphate isomerase: pgi.
Succinate <=> Succinyl-CoA. ATP + Succinate + CoA <=> ADP + Orthophosphate + Succinyl-CoA (R00405, EC 6.2.1.5). Catalysed by succinyl-CoA synthetase alpha subunit: sucD (LOS89_05565); succinyl-CoA synthetase beta subunit: sucC (LOS89_04660).
Succinate <=> Fumarate. Quinone + Succinate <=> Hydroquinone + Fumarate (R02164, EC 1.3.5.1). Catalysed by succinate dehydrogenase flavoprotein subunit: LOS89_00715; succinate dehydrogenase iron-sulfur subunit: LOS89_00720.
L-Threonine <=> Glycine. L-Threonine <=> Glycine + Acetaldehyde (R00751, EC 4.1.2.48). Catalysed by threonine aldolase: LOS89_07005.
Links Echinenone and 3'-Hydroxyechinenone. Echinenone + 2 Reduced ferredoxin + H+ + Oxygen <=> 3'-Hydroxyechinenone + 2 Oxidized ferredoxin + H2O (R07561, EC 1.14.15.24). Catalysed by beta-carotene 3-hydroxylase: LOS89_04435.
Links 3'-Hydroxyechinenone and Adonixanthin. 3'-Hydroxyechinenone + 2 Reduced ferredoxin + H+ + Oxygen <=> Adonixanthin + 2 Oxidized ferredoxin + H2O (R07569, EC 1.14.15.24). Catalysed by beta-carotene 3-hydroxylase: LOS89_04435.
Echinenone <=> 3-Hydroxyechinenone. Echinenone + 2 Reduced ferredoxin + H+ + Oxygen <=> 3-Hydroxyechinenone + 2 Oxidized ferredoxin + H2O (R07562, EC 1.14.15.24). Catalysed by beta-carotene 3-hydroxylase: LOS89_04435.
3-Hydroxyechinenone <=> Adonixanthin. 3-Hydroxyechinenone + 2 Reduced ferredoxin + H+ + Oxygen <=> Adonixanthin + 2 Oxidized ferredoxin + H2O (R07570, EC 1.14.15.24). Catalysed by beta-carotene 3-hydroxylase: LOS89_04435.
Fe-coproporphyrin III <=> Coproporphyrin III. Fe-coproporphyrin III + 2 H+ <=> Coproporphyrin III + Fe2+ (R11329, EC 4.99.1.9). Catalysed by protoporphyrin/coproporphyrin ferrochelatase: hemH.
Aminofructose 6-phosphate <=> Iminoerythrose 4-phosphate. Aminofructose 6-phosphate + D-Ribose 5-phosphate <=> Iminoerythrose 4-phosphate + Sedoheptulose 7-phosphate (R06590, EC 2.2.1.1). Catalysed by transketolase: LOS89_09130, LOS89_09135.
AMP <=> ADP. ATP + AMP <=> 2 ADP (R00127, EC 2.7.4.3). Catalysed by adenylate kinase: LOS89_02195.
IMP <=> 1-(5'-Phosphoribosyl)-5-formamido-4-imidazolecarboxamide. IMP + H2O <=> 1-(5'-Phosphoribosyl)-5-formamido-4-imidazolecarboxamide (R01127, EC 3.5.4.10). Catalysed by phosphoribosylaminoimidazolecarboxamide formyltransferase / IMP cyclohydrolase: purH (LOS89_01565).
IMP <=> Xanthosine 5'-phosphate. IMP + NAD+ + H2O <=> Xanthosine 5'-phosphate + NADH + H+ (R01130, EC 1.1.1.205). Catalysed by IMP dehydrogenase: guaB (LOS89_08555).
Xanthosine 5'-phosphate <=> Xanthine. Xanthosine 5'-phosphate + Diphosphate <=> Xanthine + 5-Phospho-alpha-D-ribose 1-diphosphate (R02142, EC 2.4.2.8). Catalysed by hypoxanthine phosphoribosyltransferase: hpt (LOS89_02190).
Xanthosine 5'-phosphate <=> Xanthosine. Xanthosine 5'-phosphate + H2O <=> Xanthosine + Orthophosphate (R02719, EC 3.1.3.5). Catalysed by 5'-nucleotidase: LOS89_04725; 5'/3'-nucleotidase: surE (LOS89_01520).
Xanthosine <=> Xanthine. Xanthosine + Orthophosphate <=> Xanthine + alpha-D-Ribose 1-phosphate (R02297, EC 2.4.2.1). Catalysed by purine-nucleoside phosphorylase: LOS89_09825.
L-Asparagine <=> L-Aspartate. L-Asparagine + H2O <=> L-Aspartate + Ammonia (R00485, EC 3.5.1.1). Catalysed by L-asparaginase: LOS89_11970.
Sulfate <=> Adenylyl sulfate. ATP + Sulfate <=> Diphosphate + Adenylyl sulfate (R00529, EC 2.7.7.4). Catalysed by sulfate adenylyltransferase subunit 1: LOS89_01735; sulfate adenylyltransferase subunit 2: LOS89_01730.
L-Asparagine <=> L-Aspartate. ATP + L-Aspartate + L-Glutamine + H2O <=> AMP + Diphosphate + L-Asparagine + L-Glutamate (R00578, EC 6.3.5.4). Catalysed by asparagine synthase (glutamine-hydrolysing): asnB (LOS89_03630).
5-Phosphoribosylamine <=> 5-Phospho-alpha-D-ribose 1-diphosphate. 5-Phosphoribosylamine + Diphosphate + L-Glutamate <=> L-Glutamine + 5-Phospho-alpha-D-ribose 1-diphosphate + H2O (R01072, EC 2.4.2.14). Catalysed by amidophosphoribosyltransferase: LOS89_00655.
L-Leucine <=> 4-Methyl-2-oxopentanoate. L-Leucine + H2O + NAD+ <=> 4-Methyl-2-oxopentanoate + Ammonia + NADH + H+ (R01088, EC 1.4.1.9). Catalysed by leucine dehydrogenase: LOS89_05465.
L-Leucine <=> 4-Methyl-2-oxopentanoate. L-Leucine + 2-Oxoglutarate <=> 4-Methyl-2-oxopentanoate + L-Glutamate (R01090, EC 2.6.1.42). Catalysed by branched-chain amino acid aminotransferase: LOS89_04930, LOS89_09460.
Butanoyl-CoA <=> Crotonoyl-CoA. Butanoyl-CoA + NAD+ <=> Crotonoyl-CoA + NADH + H+ (R01171, EC 1.3.1.44). Catalysed by enoyl-[acyl-carrier protein] reductase / trans-2-enoyl-CoA reductase (NAD+): LOS89_04770.
N-Acetylornithine <=> N-Acetyl-L-glutamate 5-semialdehyde. N-Acetylornithine + 2-Oxoglutarate <=> N-Acetyl-L-glutamate 5-semialdehyde + L-Glutamate (R02283, EC 2.6.1.11). Catalysed by acetylornithine/N-succinyldiaminopimelate aminotransferase: LOS89_03515.
(S)-3-Hydroxybutanoyl-CoA <=> Crotonoyl-CoA. (S)-3-Hydroxybutanoyl-CoA <=> Crotonoyl-CoA + H2O (R03026, EC 4.2.1.150). Catalysed by short-chain-enoyl-CoA hydratase: LOS89_12585.
5-Phosphoribosylamine <=> 5'-Phosphoribosylglycinamide. ATP + 5-Phosphoribosylamine + Glycine <=> ADP + Orthophosphate + 5'-Phosphoribosylglycinamide (R04144, EC 6.3.4.13). Catalysed by phosphoribosylamine---glycine ligase: purD (LOS89_12875).
5'-Phosphoribosylglycinamide <=> 5'-Phosphoribosyl-N-formylglycinamide. 10-Formyltetrahydrofolate + 5'-Phosphoribosylglycinamide <=> Tetrahydrofolate + 5'-Phosphoribosyl-N-formylglycinamide (R04325, EC 2.1.2.2). Catalysed by phosphoribosylglycinamide formyltransferase 1: purN (LOS89_00640).
5'-Phosphoribosyl-N-formylglycinamide <=> 2-(Formamido)-N1-(5'-phosphoribosyl)acetamidine. ATP + 5'-Phosphoribosyl-N-formylglycinamide + L-Glutamine + H2O <=> ADP + Orthophosphate + 2-(Formamido)-N1-(5'-phosphoribosyl)acetamidine + L-Glutamate (R04463, EC 6.3.5.3). Catalysed by phosphoribosylformylglycinamidine synthase: purL (LOS89_05775).
2-(Formamido)-N1-(5'-phosphoribosyl)acetamidine <=> Aminoimidazole ribotide. ATP + 2-(Formamido)-N1-(5'-phosphoribosyl)acetamidine <=> ADP + Orthophosphate + Aminoimidazole ribotide (R04208, EC 6.3.3.1). Catalysed by phosphoribosylformylglycinamidine cyclo-ligase: LOS89_04560.
Aminoimidazole ribotide <=> 5-Carboxyamino-1-(5-phospho-D-ribosyl)imidazole. ATP + Aminoimidazole ribotide + HCO3- <=> ADP + Orthophosphate + 5-Carboxyamino-1-(5-phospho-D-ribosyl)imidazole (R07404, EC 6.3.4.18). Catalysed by 5-(carboxyamino)imidazole ribonucleotide synthase: LOS89_02180.
5-Carboxyamino-1-(5-phospho-D-ribosyl)imidazole <=> 1-(5-Phospho-D-ribosyl)-5-amino-4-imidazolecarboxylate (R07405, EC 5.4.99.18). Catalysed by 5-(carboxyamino)imidazole ribonucleotide mutase: purE (LOS89_02170).
1-(5-Phospho-D-ribosyl)-5-amino-4-imidazolecarboxylate <=> 1-(5'-Phosphoribosyl)-5-amino-4-(N-succinocarboxamide)-imidazole. ATP + 1-(5-Phospho-D-ribosyl)-5-amino-4-imidazolecarboxylate + L-Aspartate <=> ADP + Orthophosphate + 1-(5'-Phosphoribosyl)-5-amino-4-(N-succinocarboxamide)-imidazole (R04591, EC 6.3.2.6). Catalysed by phosphoribosylaminoimidazole-succinocarboxamide synthase: LOS89_08875.
1-(5'-Phosphoribosyl)-5-amino-4-(N-succinocarboxamide)-imidazole <=> 1-(5'-Phosphoribosyl)-5-amino-4-imidazolecarboxamide. 1-(5'-Phosphoribosyl)-5-amino-4-(N-succinocarboxamide)-imidazole <=> Fumarate + 1-(5'-Phosphoribosyl)-5-amino-4-imidazolecarboxamide (R04559, EC 4.3.2.2). Catalysed by adenylosuccinate lyase: purB (LOS89_08530).
1-(5'-Phosphoribosyl)-5-amino-4-imidazolecarboxamide <=> 1-(5'-Phosphoribosyl)-5-formamido-4-imidazolecarboxamide. 10-Formyltetrahydrofolate + 1-(5'-Phosphoribosyl)-5-amino-4-imidazolecarboxamide <=> Tetrahydrofolate + 1-(5'-Phosphoribosyl)-5-formamido-4-imidazolecarboxamide (R04560, EC 2.1.2.3). Catalysed by phosphoribosylaminoimidazolecarboxamide formyltransferase / IMP cyclohydrolase: purH.
5'-Phosphoribosylglycinamide <=> 5'-Phosphoribosyl-N-formylglycinamide. Formate + ATP + 5'-Phosphoribosylglycinamide <=> ADP + Orthophosphate + 5'-Phosphoribosyl-N-formylglycinamide (R06974, EC 6.3.1.21). Catalysed by phosphoribosylglycinamide formyltransferase 2: purT (LOS89_10890).
2-Octaprenyl-6-methoxy-1,4-benzoquinone <=> 2-Octaprenyl-3-methyl-6-methoxy-1,4-benzoquinone. 2-Octaprenyl-6-methoxy-1,4-benzoquinone + S-Adenosyl-L-methionine <=> 2-Octaprenyl-3-methyl-6-methoxy-1,4-benzoquinone + S-Adenosyl-L-homocysteine (R04990). Catalysed by demethylmenaquinone methyltransferase / 2-methoxy-6-polyprenyl-1,4-benzoquinol methylase: ubiE.
(S)-3-Methyl-2-oxopentanoic acid + Enzyme N6-(lipoyl)lysine <=> [Dihydrolipoyllysine-residue (2-methylpropanoyl)transferase] S-(2-methylbutanoyl)dihydrolipoyllysine + CO2 (R04225, EC 1.2.4.4). Catalysed by 2-oxoisovalerate dehydrogenase E1 component: LOS89_06165.
Enzyme N6-(dihydrolipoyl)lysine + NAD+ <=> Enzyme N6-(lipoyl)lysine + NADH + H+ (R07618, EC 1.8.1.4). Catalysed by dihydrolipoyl dehydrogenase: lpdA.

Modules complete in this genome
Cysteine biosynthesis, serine => cysteine (M00021)
Tryptophan biosynthesis, chorismate => tryptophan (M00023)
C10-C20 isoprenoid biosynthesis, bacteria (M00364)
Histidine biosynthesis, PRPP => histidine (M00026)
Threonine biosynthesis, aspartate => homoserine => threonine (M00018)
Heme biosynthesis, plants and bacteria, glutamate => heme (M00121)
Siroheme biosynthesis, glutamyl-tRNA => siroheme (M00846)
dTDP-L-Rha biosynthesis, Glc-1P => dTDP-L-Rha (M00793)
Zeaxanthin biosynthesis, lycopene => beta-carotene => zeaxanthin (M01045)

Related pathways
Glycolysis / Gluconeogenesis; Citrate cycle (TCA cycle); Pentose phosphate pathway; Ubiquinone and other terpenoid-quinone biosynthesis; Arginine biosynthesis; Purine metabolism; Alanine, aspartate and glutamate metabolism; Glycine, serine and threonine metabolism; Monobactam biosynthesis; Cysteine and methionine metabolism; Valine, leucine and isoleucine degradation; Valine, leucine and isoleucine biosynthesis; Lysine biosynthesis; Histidine metabolism; Tryptophan metabolism; Phenylalanine, tyrosine and tryptophan biosynthesis; Novobiocin biosynthesis; Cyanoamino acid metabolism; Starch and sucrose metabolism; Streptomycin biosynthesis; Polyketide sugar unit biosynthesis; Acarbose and validamycin biosynthesis; Glycerophospholipid metabolism; alpha-Linolenic acid metabolism; Glyoxylate and dicarboxylate metabolism; Butanoate metabolism; Riboflavin metabolism; Pantothenate and CoA biosynthesis; Porphyrin metabolism; Terpenoid backbone biosynthesis; Carotenoid biosynthesis
